L-methionine biosynthesis I in Roseburia sp. CAG:471
Subsystem of 1262948.0 (lanl/friendlyNets), a genome-scale metabolic model of Roseburia sp. CAG:471. It holds 3 reactions.
The model file names no subsystems; reactions are grouped by the subsystem or pathway that their identifiers have in BiGG, VMH, KEGG or MetaCyc, so a group may be only a fragment of its pathway.

1. rxn42332_c0
   (2R)-2-azaniumyl-4-{[(2R)-2-azaniumyl-2-carboxylatoethyl]sulfanyl}butanoate → Homocysteine + Dehydroalanine  (cytosol)

2. rxn41492_c0
   Dehydroalanine → 2-iminiopropanoate  (cytosol)

3. rxn44493_c0
   H2O + 2-iminiopropanoate → NH3 + Pyruvate  (cytosol)